One subsystem of iSG601_1 (TrinhLab/ctherm-gem), a genome-scale metabolic model of Acetivibrio thermocellus DSM 1313: 5 reactions and 2 genes.

reaction | equation | compartment | EC | gene rule | PMID
cellodextrin phosphorylase, cellohexaose cleaving | Orthophosphate_H3O4P + Cellohexaose_C36H62O31 -> Cellopentaose_C330H52O26 + D-Glucose 1-phosphate_C6H13O9P | cytosol | 2.4.1.49 | Clo1313_1867 | -
cellodextrin phosphorylase, cellopentaose cleaving | Orthophosphate_H3O4P + Cellopentaose_C330H52O26 -> Cellotetraose_C24H42O21 + D-Glucose 1-phosphate_C6H13O9P | cytosol | 2.4.1.49 | Clo1313_1867 | -
cellodextrin phosphorylase, cellotetraose cleaving | Orthophosphate_H3O4P + Cellotetraose_C24H42O21 -> Cellotriose_C18H32O16 + D-Glucose 1-phosphate_C6H13O9P | cytosol | 2.4.1.49 | Clo1313_1867 | -
cellodextrin phosphorylase, cellotriose cleaving | Orthophosphate_H3O4P + Cellotriose_C18H32O16 -> Cellobiose_C12H22O11 + D-Glucose 1-phosphate_C6H13O9P | cytosol | 2.4.1.49 | Clo1313_1867 | -
cellobiose phosphorylase | Orthophosphate_H3O4P + Cellobiose_C12H22O11 -> beta-D-Glucose_C6H12O6 + D-Glucose 1-phosphate_C6H13O9P | cytosol | 2.4.1.20 | Clo1313_1954 | -

Genes: Clo1313_1954, Clo1313_1867

Subsystem: Cellulose Metabolism